One subsystem of Path2Models BMID000000141908, a genome-scale metabolic model of Dickeya dadantii (strain 3937): 1 reaction and 5 genes.
The model assigns no subsystems; reactions are grouped by the KEGG pathway of their KEGG reaction, so a group may be only a fragment of its pathway. Arrows are two-way because the pipeline did not curate directions.

1. Acetyl-CoA:carbon-dioxide ligase (ADP-forming), EC 6.4.1.2
   H(+) + malonyl-CoA(5-) + ADP + phosphate <-> acetyl-CoA(4-) + ATP + bicarbonate  (intracellular)
   Genes: Dda3937_01600 or Dda3937_01892 or Dda3937_02103 or Dda3937_02461 or Dda3937_04028
   KEGG R00742

Subsystem: Aflatoxin biosynthesis